One subsystem of Model Exported from COBRA Toolbox (hongzhonglu/yeast_GEM_multi_omics_analysis), a genome-scale metabolic model of Saccharomyces cerevisiae S288C: 8 reactions and 13 genes.

- 2-oxoadipic acid + L-glutamate <-> 2-oxoglutarate + L-2-aminoadipate in the cytoplasm. 2-aminoadipate transaminase, encoded by YER152C or ARO8 [YGL202W] or BNA3 [YJL060W].
- ATP + H+ + L-2-aminoadipate + NADPH -> AMP + diphosphate + L-allysine + NADP(+) in the cytoplasm. L-aminoadipate-semialdehyde dehydrogenase (NADPH), encoded by LYS2 [YBR115C] and LYS5 [YGL154C].
- H+ + L-allysine + L-glutamate + NADPH -> H2O + L-saccharopine + NADP(+) in the cytoplasm. saccharopine dehydrogenase (NADP, L-glutamate forming), encoded by LYS9 [YNR050C].
- H2O + L-saccharopine + NAD -> 2-oxoglutarate + H+ + L-lysine + NADH in the cytoplasm. saccharopine dehydrogenase (NAD, L-lysine forming), encoded by LYS1 [YIR034C].
- homocitrate <-> but-1-ene-1,2,4-tricarboxylic acid + H2O in the cytoplasm. 2-methylcitrate dehydratase, encoded by LYS4 [YDR234W]. MetaNetX ID curated (PR #220)
- but-1-ene-1,2,4-tricarboxylic acid + H2O <-> homoisocitrate in the cytoplasm. homoacontinate hydratase, encoded by ACO2 [YJL200C] or LYS4 [YDR234W].
- homoisocitrate + NAD -> 2-oxoadipic acid + CO2 + NADH in the cytoplasm. homoisocitrate dehydrogenase, encoded by LYS12 [YIL094C]. model.S(606,430) curated (PR #222)
- S-adenosyl-L-methionine + L-lysine-[histone] <-> H+ + S-adenosyl-L-homocysteine + N6-methyl-L-lysine-[histone] in the cytoplasm. S-Adenosyl-L-methionine:histone-L-lysine N6-methyltransferase, encoded by SET1 [YHR119W] or DOT1 [YDR440W] or SET2 [YJL168C]. added after new annotation (PR #142)

Genes: YER152C, ARO8, BNA3, LYS4, ACO2, LYS12, LYS2, LYS5, LYS1, LYS9, SET1, DOT1, SET2

Subsystem: Lysine metabolism